One subsystem of Lactobacillus plantarum strain LPL-1 (Tjmoutinho/Lactobacillus), a genome-scale metabolic model of Lactiplantibacillus plantarum: 9 reactions and 12 genes.
The model file names no subsystems; reactions are grouped by the subsystem or pathway that their identifiers have in BiGG, VMH, KEGG or MetaCyc, so a group may be only a fragment of its pathway.

1. ATP:(R)-mevalonate 5-phosphotransferase, EC 2.7.1.36
   ATP + Mevalonic acid ⇌ ADP + H+ + 5-phosphomevalonate  (cytosol)
   Genes: 1590_._482_._peg_._1564 or (1590_._482_._peg_._2952 or 1590_._482_._peg_._299)

2. ATP:(R)-5-phosphomevalonate phosphotransferase, EC 2.7.4.2
   ATP + H+ + 5-phosphomevalonate ⇌ ADP + 5-diphosphomevalonate  (cytosol)
   Genes: 1590_._482_._peg_._1566

3. ATP:(R)-5-diphosphomevalonate carboxy-lyase (adding ATP; isopentenyl-diphosphate-forming), EC 4.1.1.33
   ATP + 5-diphosphomevalonate → ADP + Phosphate + CO2 + Isopentenyldiphosphate  (cytosol)
   Genes: 1590_._482_._peg_._1565

4. trans,trans-Farnesyl-diphosphate:isopentenyl-diphosphate farnesyltranstransferase, EC 2.5.1.29
   Isopentenyldiphosphate + Farnesyldiphosphate → PPi + H+ + Geranylgeranyl diphosphate  (cytosol)
   Genes: (1590_._482_._peg_._2112 or 1590_._482_._peg_._2168) or 1590_._482_._peg_._2167

5. Isopentenyl-diphosphate delta3-delta2-isomerase, EC 5.3.3.2
   Isopentenyldiphosphate ⇌ DMAPP  (cytosol)
   Genes: 1590_._482_._peg_._1567

6. Dimethylallyl-diphosphate:isopentenyl-diphosphate, EC 2.5.1.1
   Isopentenyldiphosphate + DMAPP → PPi + H+ + Geranyldiphosphate  (cytosol)
   Genes: 1590_._482_._peg_._1682

7. Geranyl-diphosphate:isopentenyl-diphosphate geranyltrans-transferase, EC 2.5.1.10
   Isopentenyldiphosphate + Geranyldiphosphate → PPi + H+ + Farnesyldiphosphate  (cytosol)
   Genes: 1590_._482_._peg_._1682 or 1590_._482_._peg_._1682

8. Undecaprenyl diphosphate synthase, EC 2.5.1.31
   8 Isopentenyldiphosphate + Farnesyldiphosphate ⇌ 8 PPi + 8 H+ + Bactoprenyl diphosphate  (cytosol)
   Genes: 1590_._482_._peg_._1301

9. (R)-Mevalonate:NAD+ oxidoreductase (CoA-acetylating), EC 1.1.1.88
   2 NAD + CoA + Mevalonic acid ⇌ 2 NADH + 2 H+ + HMG-CoA  (cytosol)
   Genes: 1590_._482_._peg_._2726

Genes: 1590_._482_._peg_._2112, 1590_._482_._peg_._2168, 1590_._482_._peg_._2167, 1590_._482_._peg_._1567, 1590_._482_._peg_._1565, 1590_._482_._peg_._1564, 1590_._482_._peg_._2952, 1590_._482_._peg_._299, 1590_._482_._peg_._2726, 1590_._482_._peg_._1682, 1590_._482_._peg_._1566, 1590_._482_._peg_._1301

Subsystem: Terpenoid backbone biosynthesis